# Lipoic acid metabolism - Aeromonas sp. CU5
KEGG pathway aem00785
Organism: Aeromonas sp. CU5 (Prokaryotes > Bacteria > other Gammaproteobacteria > Aeromonas)
The steps and any description are KEGG's general ones. This genome's genes are matched to them by orthology.
Class: Metabolism > Metabolism of cofactors and vitamins

[Pyruvate oxidation, pyruvate => acetyl-CoA (module M00307, complete in this genome)]
Step 1: Pyruvate + Thiamin diphosphate => 2-(alpha-Hydroxyethyl)thiamine diphosphate. Pyruvate + Thiamin diphosphate <=> 2-(alpha-Hydroxyethyl)thiamine diphosphate + CO2 (R00014, EC 1.2.4.1). Catalysed by pyruvate dehydrogenase E1 component: aceE (CK911_14765).
Step 2: 2-(alpha-Hydroxyethyl)thiamine diphosphate + Enzyme N6-(lipoyl)lysine <=> [Dihydrolipoyllysine-residue acetyltransferase] S-acetyldihydrolipoyllysine + Thiamin diphosphate (R03270, EC 1.2.4.1). Catalysed by pyruvate dehydrogenase E1 component: aceE.
Step 3: [Dihydrolipoyllysine-residue acetyltransferase] S-acetyldihydrolipoyllysine => Acetyl-CoA + Enzyme N6-(dihydrolipoyl)lysine. Acetyl-CoA + Enzyme N6-(dihydrolipoyl)lysine <=> CoA + [Dihydrolipoyllysine-residue acetyltransferase] S-acetyldihydrolipoyllysine (R02569, EC 2.3.1.12). Catalysed by pyruvate dehydrogenase E2 component (dihydrolipoyllysine-residue acetyltransferase): aceF (CK911_14760).
  Alternative to steps 1-3: Pyruvate => Acetyl-CoA. Pyruvate + CoA + NAD+ <=> Acetyl-CoA + CO2 + NADH + H+ (R00209, EC 1.2.1.104). Catalysed by pyruvate dehydrogenase E1 component: aceE; dihydrolipoyl dehydrogenase: lpdA (CK911_14755); pyruvate dehydrogenase E2 component (dihydrolipoyllysine-residue acetyltransferase): aceF. Alternatively: 2 Reduced ferredoxin + Acetyl-CoA + CO2 + 2 H+ <=> 2 Oxidized ferredoxin + Pyruvate + CoA (R01196, EC 1.2.7.1). Catalysed by pyruvate-ferredoxin/flavodoxin oxidoreductase: nifJ (CK911_10045). Alternatively: Pyruvate + CoA + Oxidized flavodoxin <=> Acetyl-CoA + CO2 + Reduced flavodoxin (R10866, EC 1.2.8.1). Catalysed by pyruvate-ferredoxin/flavodoxin oxidoreductase: nifJ.
Step 4: Enzyme N6-(dihydrolipoyl)lysine <=> Enzyme N6-(lipoyl)lysine. Enzyme N6-(dihydrolipoyl)lysine + NAD+ <=> Enzyme N6-(lipoyl)lysine + NADH + H+ (R07618, EC 1.8.1.4). Catalysed by dihydrolipoyl dehydrogenase: lpdA.

[Lipoic acid biosynthesis, plants and bacteria, octanoyl-ACP => dihydrolipoyl-E2/H (module M00881, complete in this genome)]
Step 1: Octanoyl-[acp] => [Lipoyl-carrier protein E2]-N6-octanoyl-L-lysine. Octanoyl-[acp] + Lipoyl-carrier protein E2 <=> [Lipoyl-carrier protein E2]-N6-octanoyl-L-lysine + Acyl-carrier protein (R12427, EC 2.3.1.181). Catalysed by lipoyl(octanoyl) transferase: CK911_12595.
Step 2: [Lipoyl-carrier protein E2]-N6-octanoyl-L-lysine => Enzyme N6-(dihydrolipoyl)lysine. [Lipoyl-carrier protein E2]-N6-octanoyl-L-lysine + [Fe-S] cluster scaffold protein carrying a [4Fe-4S]2+ cluster + 2 S-Adenosyl-L-methionine + 2 Reduced [2Fe-2S] ferredoxin + 8 H+ <=> Enzyme N6-(dihydrolipoyl)lysine + [Fe-S] cluster scaffold protein + 2 Hydrogen sulfide + 4 Fe2+ + 2 L-Methionine + 2 5'-Deoxyadenosine + 2 Oxidized [2Fe-2S] ferredoxin (R12423, EC 2.8.1.8). Catalysed by lipoyl synthase: lipA (CK911_12600).
Step 3: From the substrate of step 1: Octanoyl-[acp] => [Glycine cleavage system H]-N6-octanoyl-L-lysine. Octanoyl-[acp] + Glycine cleavage system H <=> [Glycine cleavage system H]-N6-octanoyl-L-lysine + Acyl-carrier protein (R12428, EC 2.3.1.181). Catalysed by lipoyl(octanoyl) transferase: CK911_12595.
Step 4: [Glycine cleavage system H]-N6-octanoyl-L-lysine => Dihydrolipoylprotein. [Glycine cleavage system H]-N6-octanoyl-L-lysine + [Fe-S] cluster scaffold protein carrying a [4Fe-4S]2+ cluster + 2 S-Adenosyl-L-methionine + 2 Reduced [2Fe-2S] ferredoxin + 8 H+ <=> Dihydrolipoylprotein + [Fe-S] cluster scaffold protein + 2 Hydrogen sulfide + 4 Fe2+ + 2 L-Methionine + 2 5'-Deoxyadenosine + 2 Oxidized [2Fe-2S] ferredoxin (R12424, EC 2.8.1.8). Catalysed by lipoyl synthase: lipA.

[Glycine cleavage system (module M00621, complete in this genome)]
Step 1: Glycine + Lipoylprotein <=> [Protein]-S8-aminomethyldihydrolipoyllysine + CO2 (R03425, EC 1.4.4.2). Catalysed by glycine cleavage system P protein (glycine dehydrogenase): CK911_04605.
Step 2: [Protein]-S8-aminomethyldihydrolipoyllysine + Tetrahydrofolate <=> Dihydrolipoylprotein + 5,10-Methylenetetrahydrofolate + Ammonia (R04125, EC 2.1.2.10). Catalysed by glycine cleavage system T protein (aminomethyltransferase): gcvT (CK911_04595).
Step 3: Dihydrolipoylprotein <=> Lipoylprotein. Dihydrolipoylprotein + NAD+ <=> Lipoylprotein + NADH + H+ (R03815, EC 1.8.1.4). Catalysed by dihydrolipoyl dehydrogenase: lpdA.
Step 4: From the substrate of step 2: Glycine + Tetrahydrofolate => Ammonia + 5,10-Methylenetetrahydrofolate. Glycine + Tetrahydrofolate + NAD+ <=> 5,10-Methylenetetrahydrofolate + Ammonia + CO2 + NADH + H+ (R01221, EC 1.4.1.27). Catalysed by glycine cleavage system P protein (glycine dehydrogenase): CK911_04605; dihydrolipoyl dehydrogenase: lpdA; glycine cleavage system T protein (aminomethyltransferase): gcvT; glycine cleavage system H protein: gcvH (CK911_04600).

[Further reactions]
  Links Enzyme N6-(dihydrolipoyl)lysine + 2-Methylpropanoyl-CoA and [Dihydrolipoyllysine-residue (2-methylpropanoyl)transferase] S-(2-methylpropanoyl)dihydrolipoyllysine. 2-Methylpropanoyl-CoA + Enzyme N6-(dihydrolipoyl)lysine <=> CoA + [Dihydrolipoyllysine-residue (2-methylpropanoyl)transferase] S-(2-methylpropanoyl)dihydrolipoyllysine (R02662, EC 2.3.1.168). Catalysed by 2-oxoisovalerate dehydrogenase E2 component (dihydrolipoyl transacylase): CK911_03555.
  Links Enzyme N6-(dihydrolipoyl)lysine + (S)-2-Methylbutanoyl-CoA and [Dihydrolipoyllysine-residue (2-methylpropanoyl)transferase] S-(2-methylbutanoyl)dihydrolipoyllysine. (S)-2-Methylbutanoyl-CoA + Enzyme N6-(dihydrolipoyl)lysine <=> CoA + [Dihydrolipoyllysine-residue (2-methylpropanoyl)transferase] S-(2-methylbutanoyl)dihydrolipoyllysine (R03174, EC 2.3.1.168). Catalysed by 2-oxoisovalerate dehydrogenase E2 component (dihydrolipoyl transacylase): CK911_03555.
  Links Enzyme N6-(dihydrolipoyl)lysine + 3-Methylbutanoyl-CoA and [Dihydrolipoyllysine-residue (2-methylpropanoyl)transferase] S-(3-methylbutanoyl)dihydrolipoyllysine. 3-Methylbutanoyl-CoA + Enzyme N6-(dihydrolipoyl)lysine <=> CoA + [Dihydrolipoyllysine-residue (2-methylpropanoyl)transferase] S-(3-methylbutanoyl)dihydrolipoyllysine (R04097, EC 2.3.1.168). Catalysed by 2-oxoisovalerate dehydrogenase E2 component (dihydrolipoyl transacylase): CK911_03555.
  2-Oxoglutarate + Thiamin diphosphate => 3-Carboxy-1-hydroxypropyl-ThPP. 2-Oxoglutarate + Thiamin diphosphate <=> 3-Carboxy-1-hydroxypropyl-ThPP + CO2 (R00621, EC 1.2.4.2). Catalysed by 2-oxoglutarate dehydrogenase E1 component: CK911_05805.
  3-Carboxy-1-hydroxypropyl-ThPP + Enzyme N6-(lipoyl)lysine <=> [Dihydrolipoyllysine-residue succinyltransferase] S-succinyldihydrolipoyllysine + Thiamin diphosphate (R03316, EC 1.2.4.2). Catalysed by 2-oxoglutarate dehydrogenase E1 component: CK911_05805.
  Links Thiamin diphosphate + 3-Methyl-2-oxobutanoic acid and 2-Methyl-1-hydroxypropyl-ThPP. 3-Methyl-2-oxobutanoic acid + Thiamin diphosphate <=> 2-Methyl-1-hydroxypropyl-ThPP + CO2 (R07599, EC 1.2.4.4). Catalysed by 2-oxoisovalerate dehydrogenase E1 component subunit alpha: pdhA (CK911_03545); 2-oxoisovalerate dehydrogenase E1 component subunit beta: CK911_03550.
  Links 2-Methyl-1-hydroxypropyl-ThPP + Enzyme N6-(lipoyl)lysine and Thiamin diphosphate + [Dihydrolipoyllysine-residue (2-methylpropanoyl)transferase] S-(2-methylpropanoyl)dihydrolipoyllysine. 2-Methyl-1-hydroxypropyl-ThPP + Enzyme N6-(lipoyl)lysine <=> [Dihydrolipoyllysine-residue (2-methylpropanoyl)transferase] S-(2-methylpropanoyl)dihydrolipoyllysine + Thiamin diphosphate (R07600, EC 1.2.4.4). Catalysed by 2-oxoisovalerate dehydrogenase E1 component subunit alpha: pdhA; 2-oxoisovalerate dehydrogenase E1 component subunit beta: CK911_03550.
  Links Thiamin diphosphate + 4-Methyl-2-oxopentanoate and 3-Methyl-1-hydroxybutyl-ThPP. 4-Methyl-2-oxopentanoate + Thiamin diphosphate <=> 3-Methyl-1-hydroxybutyl-ThPP + CO2 (R07601, EC 1.2.4.4). Catalysed by 2-oxoisovalerate dehydrogenase E1 component subunit alpha: pdhA; 2-oxoisovalerate dehydrogenase E1 component subunit beta: CK911_03550.
  Links 3-Methyl-1-hydroxybutyl-ThPP + Enzyme N6-(lipoyl)lysine and Thiamin diphosphate + [Dihydrolipoyllysine-residue (2-methylpropanoyl)transferase] S-(3-methylbutanoyl)dihydrolipoyllysine. 3-Methyl-1-hydroxybutyl-ThPP + Enzyme N6-(lipoyl)lysine <=> [Dihydrolipoyllysine-residue (2-methylpropanoyl)transferase] S-(3-methylbutanoyl)dihydrolipoyllysine + Thiamin diphosphate (R07602, EC 1.2.4.4). Catalysed by 2-oxoisovalerate dehydrogenase E1 component subunit alpha: pdhA; 2-oxoisovalerate dehydrogenase E1 component subunit beta: CK911_03550.
  Links Thiamin diphosphate + (S)-3-Methyl-2-oxopentanoic acid and 2-Methyl-1-hydroxybutyl-ThPP. (S)-3-Methyl-2-oxopentanoic acid + Thiamin diphosphate <=> 2-Methyl-1-hydroxybutyl-ThPP + CO2 (R07603, EC 1.2.4.4). Catalysed by 2-oxoisovalerate dehydrogenase E1 component subunit alpha: pdhA; 2-oxoisovalerate dehydrogenase E1 component subunit beta: CK911_03550.
  Links 2-Methyl-1-hydroxybutyl-ThPP + Enzyme N6-(lipoyl)lysine and Thiamin diphosphate + [Dihydrolipoyllysine-residue (2-methylpropanoyl)transferase] S-(2-methylbutanoyl)dihydrolipoyllysine. 2-Methyl-1-hydroxybutyl-ThPP + Enzyme N6-(lipoyl)lysine <=> [Dihydrolipoyllysine-residue (2-methylpropanoyl)transferase] S-(2-methylbutanoyl)dihydrolipoyllysine + Thiamin diphosphate (R07604, EC 1.2.4.4). Catalysed by 2-oxoisovalerate dehydrogenase E1 component subunit alpha: pdhA; 2-oxoisovalerate dehydrogenase E1 component subunit beta: CK911_03550.
  [Dihydrolipoyllysine-residue succinyltransferase] S-glutaryldihydrolipoyllysine => Enzyme N6-(dihydrolipoyl)lysine + Glutaryl-CoA. Glutaryl-CoA + Enzyme N6-(dihydrolipoyl)lysine <=> CoA + [Dihydrolipoyllysine-residue succinyltransferase] S-glutaryldihydrolipoyllysine (R02571, EC 2.3.1.61). Catalysed by 2-oxoglutarate dehydrogenase E2 component (dihydrolipoamide succinyltransferase): CK911_05810.
  [Dihydrolipoyllysine-residue succinyltransferase] S-succinyldihydrolipoyllysine => Succinyl-CoA + Enzyme N6-(dihydrolipoyl)lysine. Succinyl-CoA + Enzyme N6-(dihydrolipoyl)lysine <=> CoA + [Dihydrolipoyllysine-residue succinyltransferase] S-succinyldihydrolipoyllysine (R02570, EC 2.3.1.61). Catalysed by 2-oxoglutarate dehydrogenase E2 component (dihydrolipoamide succinyltransferase): CK911_05810.
  (R)-Lipoate => Lipoyl-AMP. ATP + (R)-Lipoate <=> Diphosphate + Lipoyl-AMP (R07770, EC 6.3.1.20). Catalysed by lipoate---protein ligase: lplA (CK911_10240).
  Octanoic acid => [Lipoyl-carrier protein E2]-N6-octanoyl-L-lysine. ATP + Octanoic acid + Lipoyl-carrier protein E2 <=> [Lipoyl-carrier protein E2]-N6-octanoyl-L-lysine + AMP + Diphosphate (R12429, EC 6.3.1.20). Catalysed by lipoate---protein ligase: lplA.
  (R)-Lipoate => Lipoylprotein. ATP + (R)-Lipoate + Glycine cleavage system H <=> Lipoylprotein + AMP + Diphosphate (R12433, EC 6.3.1.20). Catalysed by lipoate---protein ligase: lplA.
  Dihydrolipoate => Dihydrolipoyl-AMP. ATP + Dihydrolipoate <=> Dihydrolipoyl-AMP + Diphosphate (R12434). Catalysed by lipoate---protein ligase: lplA.
  (R)-Lipoate => Enzyme N6-(lipoyl)lysine. ATP + (R)-Lipoate + Lipoyl-carrier protein E2 <=> Enzyme N6-(lipoyl)lysine + AMP + Diphosphate (R12449, EC 6.3.1.20). Catalysed by lipoate---protein ligase: lplA.

[Modules complete in this genome]
  Glycine cleavage system (M00621)
  Pyruvate oxidation, pyruvate => acetyl-CoA (M00307)
  Lipoic acid biosynthesis, plants and bacteria, octanoyl-ACP => dihydrolipoyl-E2/H (M00881)
